SRR9205724.asm1 (Gibbons-Lab/2021_microbiome_course_data): Secondary transporters
Organism: an organism or community that the file does not name
6 reactions and 5 genes.
The model file names no subsystems; reactions are grouped by the subsystem or pathway that their identifiers have in BiGG, VMH, KEGG or MetaCyc, so a group may be only a fragment of its pathway.

1. ABG4t2
   4-aminobenzoate-glutamate [extracellular space] + H+ [extracellular space] -> 4-aminobenzoate-glutamate [cytosol] + H+ [cytosol]
   Genes: k141_105_57

2. CAt6
   Calcium [cytosol] + Sodium [extracellular space] <-> Calcium [extracellular space] + Sodium [cytosol]
   Genes: k141_57_58

3. GALt2_3
   Beta D-Galactose [extracellular space] + H+ [extracellular space] -> Beta D-Galactose [cytosol] + H+ [cytosol]

4. NAt6
   H+ [extracellular space] + Sodium [extracellular space] -> H+ [cytosol] + Sodium [cytosol]
   Genes: k141_105_123 or k141_26_54

5. D sorbitol transport in via proton symport (SBTt2)
   H+ [extracellular space] + D-Sorbitol [extracellular space] -> H+ [cytosol] + D-Sorbitol [cytosol]

6. Major Facilitator(MFS) TCDB:2.A.1.14.6 (r2136)
   Sodium [extracellular space] + Phosphate [extracellular space] -> Sodium [cytosol] + Phosphate [cytosol]
   Genes: k141_22_13